Cardiolipin Biosynthesis CL(i-12:0/14:0/21:0/i-21:0) (SMP0231047)

Organism: Homo sapiens
Category: Metabolite Pathway / Metabolic

Description:
Cardiolipin (CL) is an important component of the inner mitochondrial membrane where it constitutes about 20% of the total lipid composition. It is essential for the optimal function of numerous enzymes that are involved in mitochondrial energy metabolism (Wikipedia). Cardiolipin biosynthesis occurs mainly in the mitochondria, but there also exists an alternative synthesis route for CDP-diacylglycerol that takes place in the endoplasmic reticulum. This second route may supplement this pathway. All membrane-localized enzymes are coloured dark green in the image. First, dihydroxyacetone phosphate (or glycerone phosphate) from glycolysis is used by the cytosolic enzyme glycerol-3-phosphate dehydrogenase [NAD(+)] to synthesize sn-glycerol 3-phosphate. Second, the mitochondrial outer membrane enzyme glycerol-3-phosphate acyltransferase esterifies an acyl-group to the sn-1 position of sn-glycerol 3-phosphate to form 1-acyl-sn-glycerol 3-phosphate (lysophosphatidic acid or LPA). Third, the enzyme 1-acyl-sn-glycerol-3-phosphate acyltransferase converts LPA into phosphatidic acid (PA or 1,2-diacyl-sn-glycerol 3-phosphate) by esterifying an acyl-group to the sn-2 position of the glycerol backbone. PA is then transferred to the inner mitochondrial membrane to continue cardiolipin synthesis. Fourth, magnesium-dependent phosphatidate cytidylyltransferase catalyzes the conversion of PA into CDP-diacylglycerol. Fifth, CDP-diacylglycerol--glycerol-3-phosphate 3-phosphatidyltransferase synthesizes phosphatidylglycerophosphate (PGP). Sixth, phosphatidylglycerophosphatase and protein-tyrosine phosphatase dephosphorylates PGP to form phosphatidylglycerol (PG). Last, cardiolipin synthase catalyzes the synthesis of cardiolipin by transferring a phosphatidyl group from a second CDP-diacylglycerol to PG. It requires a divalent metal cation cofactor.

Reactions among these elements:
1. Dihydroxyacetone phosphate + NADH => Glycerol 3-phosphate + NAD; enzyme: Glycerol-3-phosphate dehydrogenase [NAD(+)], cytoplasmic (GPD1)
2. Isododecanoyl-CoA + Glycerol 3-phosphate => Coenzyme A + LysoPA(i-12:0/0:0); enzyme: Glycerol-3-phosphate acyltransferase (GPAM)

Proteins:
Glycerol-3-phosphate dehydrogenase [NAD(+)], cytoplasmic (GPD1, P21695); 1-Acyl-sn-glycerol-3-phosphate acyltransferase epsilon (AGPAT5, Q9NUQ2); Phosphatidate cytidylyltransferase 2 (CDS2, O95674); CDP-diacylglycerol--glycerol-3-phosphate 3-phosphatidyltransferase, mitochondrial (PGS1, Q32NB8); Phosphatidylglycerophosphatase and protein-tyrosine phosphatase 1 (PTPMT1, Q8WUK0); Cardiolipin synthase (CRLS1, Q9UJA2); Glycerol-3-phosphate acyltransferase

Genes in the diagram:
GPAM

Metabolites:
Coenzyme A; Cytidine monophosphate; Cytidine triphosphate; Dihydroxyacetone phosphate; Glycerol 3-phosphate; Hydrogen Ion; Isododecanoyl-CoA; LysoPA(i-12:0/0:0); NAD; NADH; PG(16:0/16:0); Phosphate; Pyrophosphate; Tetradecanoyl-CoA ; Water

References:
PMID 16678169, PMID 21173190, PMID 22409430, PMID 18238778, PMID 16460752, PMID 24549054, PMID 7772607, PMID 14702039, PMID 17974005